A KEGG organism pathway
Organism: Lelliottia sp. WB101 (Prokaryotes > Bacteria > Enterobacteria > Lelliottia) (part 1 of 3)
The steps and any description are KEGG's general ones. This genome's genes are matched to them by orthology.

[Reaction sequence 1]
1. Pyruvate <=> (S)-2-Acetolactate. (S)-2-Acetolactate + CO2 <=> 2 Pyruvate (R00226, EC 2.2.1.6). Catalysed by acetolactate synthase I/II/III large subunit: DAI21_00810, DAI21_04210, DAI21_05155, alsS (DAI21_15680); acetolactate synthase I/III small subunit: DAI21_00805, DAI21_04205; acetolactate synthase II small subunit: DAI21_05160.
2. (S)-2-Acetolactate <=> 3-Hydroxy-3-methyl-2-oxobutanoic acid (R05071, EC 1.1.1.86). Catalysed by ketol-acid reductoisomerase: DAI21_05185.
3. 3-Hydroxy-3-methyl-2-oxobutanoic acid <=> (R)-2,3-Dihydroxy-3-methylbutanoate. (R)-2,3-Dihydroxy-3-methylbutanoate + NADP+ <=> 3-Hydroxy-3-methyl-2-oxobutanoic acid + NADPH + H+ (R04440, EC 1.1.1.86). Catalysed by ketol-acid reductoisomerase: DAI21_05185.
- Alternative to steps 2-3: (S)-2-Acetolactate => (R)-2,3-Dihydroxy-3-methylbutanoate. (R)-2,3-Dihydroxy-3-methylbutanoate + NADP+ <=> (S)-2-Acetolactate + NADPH + H+ (R04439, EC 1.1.1.86). Catalysed by ketol-acid reductoisomerase: DAI21_05185.
4. (R)-2,3-Dihydroxy-3-methylbutanoate <=> 3-Methyl-2-oxobutanoic acid. (R)-2,3-Dihydroxy-3-methylbutanoate <=> 3-Methyl-2-oxobutanoic acid + H2O (R04441, EC 4.2.1.9). Catalysed by dihydroxy-acid dehydratase: DAI21_05170.
5. 3-Methyl-2-oxobutanoic acid <=> L-Valine. L-Valine + 2-Oxoglutarate <=> 3-Methyl-2-oxobutanoic acid + L-Glutamate (R01214, EC 2.6.1.42). Catalysed by branched-chain amino acid aminotransferase: DAI21_05165.
6. New starting compound: 2-Oxobutanoate <=> (S)-2-Aceto-2-hydroxybutanoate. Pyruvate + 2-Oxobutanoate <=> (S)-2-Aceto-2-hydroxybutanoate + CO2 (R08648, EC 2.2.1.6). Catalysed by acetolactate synthase I/II/III large subunit: DAI21_00810, DAI21_04210, DAI21_05155, alsS; acetolactate synthase I/III small subunit: DAI21_00805, DAI21_04205; acetolactate synthase II small subunit: DAI21_05160.
7. (S)-2-Aceto-2-hydroxybutanoate <=> (R)-3-Hydroxy-3-methyl-2-oxopentanoate (R05069, EC 1.1.1.86). Catalysed by ketol-acid reductoisomerase: DAI21_05185.
8. (R)-3-Hydroxy-3-methyl-2-oxopentanoate <=> (R)-2,3-Dihydroxy-3-methylpentanoate. (R)-2,3-Dihydroxy-3-methylpentanoate + NADP+ <=> (R)-3-Hydroxy-3-methyl-2-oxopentanoate + NADPH + H+ (R05068, EC 1.1.1.86). Catalysed by ketol-acid reductoisomerase: DAI21_05185.
9. (R)-2,3-Dihydroxy-3-methylpentanoate <=> (S)-3-Methyl-2-oxopentanoic acid. (R)-2,3-Dihydroxy-3-methylpentanoate <=> (S)-3-Methyl-2-oxopentanoic acid + H2O (R05070, EC 4.2.1.9). Catalysed by dihydroxy-acid dehydratase: DAI21_05170.
10. (S)-3-Methyl-2-oxopentanoic acid <=> L-Isoleucine. L-Isoleucine + 2-Oxoglutarate <=> (S)-3-Methyl-2-oxopentanoic acid + L-Glutamate (R02199, EC 2.6.1.42). Catalysed by branched-chain amino acid aminotransferase: DAI21_05165.

[Reaction sequence 2]
1. 5-Phospho-alpha-D-ribose 1-diphosphate <=> 1-(5-Phospho-D-ribosyl)-ATP. 1-(5-Phospho-D-ribosyl)-ATP + Diphosphate <=> ATP + 5-Phospho-alpha-D-ribose 1-diphosphate (R01071, EC 2.4.2.17). Catalysed by ATP phosphoribosyltransferase: DAI21_12935.
2. 1-(5-Phospho-D-ribosyl)-ATP <=> Phosphoribosyl-AMP. 1-(5-Phospho-D-ribosyl)-ATP + H2O <=> Phosphoribosyl-AMP + Diphosphate (R04035, EC 3.6.1.31). Catalysed by phosphoribosyl-AMP cyclohydrolase / phosphoribosyl-ATP pyrophosphohydrolase: DAI21_12900.
3. Phosphoribosyl-AMP <=> 5-(5-Phospho-D-ribosylaminoformimino)-1-(5-phosphoribosyl)-imidazole-4-carboxamide. Phosphoribosyl-AMP + H2O <=> 5-(5-Phospho-D-ribosylaminoformimino)-1-(5-phosphoribosyl)-imidazole-4-carboxamide (R04037, EC 3.5.4.19). Catalysed by phosphoribosyl-AMP cyclohydrolase / phosphoribosyl-ATP pyrophosphohydrolase: DAI21_12900.
4. 5-(5-Phospho-D-ribosylaminoformimino)-1-(5-phosphoribosyl)-imidazole-4-carboxamide <=> N-(5'-Phospho-D-1'-ribulosylformimino)-5-amino-1-(5''-phospho-D-ribosyl)-4-imidazolecarboxamide (R04640, EC 5.3.1.16). Catalysed by phosphoribosylformimino-5-aminoimidazole carboxamide ribotide isomerase: hisA (DAI21_12910).
5. N-(5'-Phospho-D-1'-ribulosylformimino)-5-amino-1-(5''-phospho-D-ribosyl)-4-imidazolecarboxamide <=> D-erythro-1-(Imidazol-4-yl)glycerol 3-phosphate. N-(5'-Phospho-D-1'-ribulosylformimino)-5-amino-1-(5''-phospho-D-ribosyl)-4-imidazolecarboxamide + L-Glutamine <=> D-erythro-1-(Imidazol-4-yl)glycerol 3-phosphate + 1-(5'-Phosphoribosyl)-5-amino-4-imidazolecarboxamide + L-Glutamate (R04558, EC 4.3.2.10). Catalysed by imidazole glycerol-phosphate synthase subunit HisF: hisF (DAI21_12905); imidazole glycerol-phosphate synthase subunit HisH: hisH (DAI21_12915).
6. D-erythro-1-(Imidazol-4-yl)glycerol 3-phosphate <=> 3-(Imidazol-4-yl)-2-oxopropyl phosphate. D-erythro-1-(Imidazol-4-yl)glycerol 3-phosphate <=> 3-(Imidazol-4-yl)-2-oxopropyl phosphate + H2O (R03457, EC 4.2.1.19). Catalysed by imidazoleglycerol-phosphate dehydratase / histidinol-phosphatase: DAI21_12920.
7. 3-(Imidazol-4-yl)-2-oxopropyl phosphate <=> L-Histidinol phosphate. L-Histidinol phosphate + 2-Oxoglutarate <=> 3-(Imidazol-4-yl)-2-oxopropyl phosphate + L-Glutamate (R03243, EC 2.6.1.9). Catalysed by histidinol-phosphate aminotransferase: DAI21_12925.
8. L-Histidinol phosphate <=> L-Histidinol. L-Histidinol phosphate + H2O <=> L-Histidinol + Orthophosphate (R03013, EC 3.1.3.15). Catalysed by imidazoleglycerol-phosphate dehydratase / histidinol-phosphatase: DAI21_12920.
9. L-Histidinol <=> L-Histidinal. L-Histidinol + NAD+ <=> L-Histidinal + NADH + H+ (R03012, EC 1.1.1.23). Catalysed by histidinol dehydrogenase: hisD (DAI21_12930).
10. L-Histidinal <=> L-Histidine. L-Histidinal + H2O + NAD+ <=> L-Histidine + NADH + H+ (R01163, EC 1.1.1.23). Catalysed by histidinol dehydrogenase: hisD.

[Reaction sequence 3]
1. GTP <=> 2,5-Diamino-6-(5-phospho-D-ribosylamino)pyrimidin-4(3H)-one. GTP + 4 H2O <=> Formate + 2,5-Diamino-6-(5-phospho-D-ribosylamino)pyrimidin-4(3H)-one + 2 Orthophosphate (R00425, EC 3.5.4.25). Catalysed by GTP cyclohydrolase II: ribA (DAI21_14775).
2. 2,5-Diamino-6-(5-phospho-D-ribosylamino)pyrimidin-4(3H)-one <=> 5-Amino-6-(5'-phosphoribosylamino)uracil. 2,5-Diamino-6-(5-phospho-D-ribosylamino)pyrimidin-4(3H)-one + H2O <=> 5-Amino-6-(5'-phosphoribosylamino)uracil + Ammonia (R03459, EC 3.5.4.26). Catalysed by diaminohydroxyphosphoribosylaminopyrimidine deaminase / 5-amino-6-(5-phosphoribosylamino)uracil reductase: DAI21_21770.
3. 5-Amino-6-(5'-phosphoribosylamino)uracil <=> 5-Amino-6-(5'-phospho-D-ribitylamino)uracil. 5-Amino-6-(5'-phospho-D-ribitylamino)uracil + NADP+ <=> 5-Amino-6-(5'-phosphoribosylamino)uracil + NADPH + H+ (R03458, EC 1.1.1.193). Catalysed by diaminohydroxyphosphoribosylaminopyrimidine deaminase / 5-amino-6-(5-phosphoribosylamino)uracil reductase: DAI21_21770.
4. 5-Amino-6-(5'-phospho-D-ribitylamino)uracil <=> 5-Amino-6-(1-D-ribitylamino)uracil. 5-Amino-6-(5'-phospho-D-ribitylamino)uracil + H2O <=> 5-Amino-6-(1-D-ribitylamino)uracil + Orthophosphate (R07280, EC 3.1.3.104). Catalysed by FMN hydrolase / 5-amino-6-(5-phospho-D-ribitylamino)uracil phosphatase: DAI21_19510; FMN hydrolase / 5-amino-6-(5-phospho-D-ribitylamino)uracil phosphatase: DAI21_05355.
5. New starting compound: D-Ribulose 5-phosphate <=> L-3,4-Dihydroxybutan-2-one 4-phosphate. D-Ribulose 5-phosphate <=> L-3,4-Dihydroxybutan-2-one 4-phosphate + Formate (R07281, EC 4.1.99.12). Catalysed by 3,4-dihydroxy 2-butanone 4-phosphate synthase: ribB (DAI21_08095).
6. 5-Amino-6-(1-D-ribitylamino)uracil + L-3,4-Dihydroxybutan-2-one 4-phosphate <=> 6,7-Dimethyl-8-(D-ribityl)lumazine. 5-Amino-6-(1-D-ribitylamino)uracil + L-3,4-Dihydroxybutan-2-one 4-phosphate <=> 6,7-Dimethyl-8-(D-ribityl)lumazine + 2 H2O + Orthophosphate (R04457, EC 2.5.1.78). Catalysed by 6,7-dimethyl-8-ribityllumazine synthase: DAI21_21765.
7. 6,7-Dimethyl-8-(D-ribityl)lumazine <=> Riboflavin. 2 6,7-Dimethyl-8-(D-ribityl)lumazine <=> Riboflavin + 5-Amino-6-(1-D-ribitylamino)uracil (R00066, EC 2.5.1.9). Catalysed by riboflavin synthase: DAI21_16900.
8. Riboflavin <=> FMN. ATP + Riboflavin <=> ADP + FMN (R00549, EC 2.7.1.26). Catalysed by riboflavin kinase / FMN adenylyltransferase: DAI21_01030.
9. FMN <=> FAD. ATP + FMN <=> Diphosphate + FAD (R00161, EC 2.7.7.2). Catalysed by riboflavin kinase / FMN adenylyltransferase: DAI21_01030.

[Reaction sequence 4]
1. Chorismate <=> 4-Hydroxybenzoate. 4-Hydroxybenzoate + Pyruvate <=> Chorismate (R01302, EC 4.1.3.40). Catalysed by chorismate lyase: DAI21_03060.
2. 4-Hydroxybenzoate + all-trans-Polyprenyl diphosphate <=> 4-Hydroxy-3-polyprenylbenzoate. all-trans-Polyprenyl diphosphate + 4-Hydroxybenzoate <=> 4-Hydroxy-3-polyprenylbenzoate + Diphosphate (R05000, EC 2.5.1.39). Catalysed by 4-hydroxybenzoate polyprenyltransferase: ubiA (DAI21_03055).
3. 4-Hydroxy-3-polyprenylbenzoate <=> 2-Polyprenylphenol. 2-Polyprenylphenol + CO2 <=> 4-Hydroxy-3-polyprenylbenzoate (R04985, EC 4.1.1.98). Catalysed by 4-hydroxy-3-polyprenylbenzoate decarboxylase: DAI21_05495; flavin prenyltransferase: DAI21_11775.
4. 2-Polyprenylphenol <=> 2-Polyprenyl-6-hydroxyphenol. 2-Polyprenylphenol + NADPH + H+ + Oxygen <=> 2-Polyprenyl-6-hydroxyphenol + NADP+ + H2O (R08768, EC 1.14.13.240). Catalysed by 2-polyprenylphenol 6-hydroxylase: DAI21_08875.
5. 2-Polyprenyl-6-hydroxyphenol <=> 2-Polyprenyl-6-methoxyphenol. 2-Polyprenyl-6-hydroxyphenol + S-Adenosyl-L-methionine <=> 2-Polyprenyl-6-methoxyphenol + S-Adenosyl-L-homocysteine (R08769, EC 2.1.1.222). Catalysed by 2-polyprenyl-6-hydroxyphenyl methylase / 3-demethylubiquinone-9 3-methyltransferase: DAI21_12075.
6. 2-Polyprenyl-6-methoxyphenol <=> 2-Methoxy-6-all-trans-polyprenyl-1,4-benzoquinol. 2-Polyprenyl-6-methoxyphenol + Oxygen <=> 2-Methoxy-6-all-trans-polyprenyl-1,4-benzoquinol + H2O (R12658, EC 1.14.13.-). Catalysed by 2-octaprenyl-6-methoxyphenol hydroxylase: DAI21_08870.
7. 2-Methoxy-6-all-trans-polyprenyl-1,4-benzoquinol <=> 5-Methoxy-2-methyl-3-(all-trans-polyprenyl)benzene-1,4-diol. S-Adenosyl-L-methionine + 2-Methoxy-6-all-trans-polyprenyl-1,4-benzoquinol <=> S-Adenosyl-L-homocysteine + 5-Methoxy-2-methyl-3-(all-trans-polyprenyl)benzene-1,4-diol (R09737, EC 2.1.1.201). Catalysed by demethylmenaquinone methyltransferase / 2-methoxy-6-polyprenyl-1,4-benzoquinol methylase: DAI21_05455.
8. 5-Methoxy-2-methyl-3-(all-trans-polyprenyl)benzene-1,4-diol <=> 3-Demethylubiquinol. 5-Methoxy-2-methyl-3-(all-trans-polyprenyl)benzene-1,4-diol + Reduced acceptor + Oxygen <=> 3-Demethylubiquinol + Acceptor + H2O (R12067, EC 1.14.99.60). Catalysed by 3-demethoxyubiquinol 3-hydroxylase: DAI21_20505.
9. 3-Demethylubiquinol <=> Ubiquinol. S-Adenosyl-L-methionine + 3-Demethylubiquinol <=> S-Adenosyl-L-homocysteine + Ubiquinol (R12657, EC 2.1.1.64). Catalysed by 2-polyprenyl-6-hydroxyphenyl methylase / 3-demethylubiquinone-9 3-methyltransferase: DAI21_12075.

[Reaction sequence 5]
1. D-Glyceraldehyde 3-phosphate + Pyruvate <=> 1-Deoxy-D-xylulose 5-phosphate. Pyruvate + D-Glyceraldehyde 3-phosphate <=> 1-Deoxy-D-xylulose 5-phosphate + CO2 (R05636, EC 2.2.1.7). Catalysed by 1-deoxy-D-xylulose-5-phosphate synthase: DAI21_21745.
2. 1-Deoxy-D-xylulose 5-phosphate <=> 2-C-Methyl-D-erythritol 4-phosphate. 2-C-Methyl-D-erythritol 4-phosphate + NADP+ <=> 1-Deoxy-D-xylulose 5-phosphate + NADPH + H+ (R05688, EC 1.1.1.267). Catalysed by 1-deoxy-D-xylulose-5-phosphate reductoisomerase: DAI21_00375.
3. 2-C-Methyl-D-erythritol 4-phosphate <=> 4-(Cytidine 5'-diphospho)-2-C-methyl-D-erythritol. 2-C-Methyl-D-erythritol 4-phosphate + CTP <=> 4-(Cytidine 5'-diphospho)-2-C-methyl-D-erythritol + Diphosphate (R05633, EC 2.7.7.60). Catalysed by 2-C-methyl-D-erythritol 4-phosphate cytidylyltransferase: DAI21_09490.
4. 4-(Cytidine 5'-diphospho)-2-C-methyl-D-erythritol <=> 2-Phospho-4-(cytidine 5'-diphospho)-2-C-methyl-D-erythritol. 4-(Cytidine 5'-diphospho)-2-C-methyl-D-erythritol + ATP <=> 2-Phospho-4-(cytidine 5'-diphospho)-2-C-methyl-D-erythritol + ADP (R05634, EC 2.7.1.148). Catalysed by 4-diphosphocytidyl-2-C-methyl-D-erythritol kinase: DAI21_14395.
5. 2-Phospho-4-(cytidine 5'-diphospho)-2-C-methyl-D-erythritol <=> 2-C-Methyl-D-erythritol 2,4-cyclodiphosphate. 2-Phospho-4-(cytidine 5'-diphospho)-2-C-methyl-D-erythritol <=> 2-C-Methyl-D-erythritol 2,4-cyclodiphosphate + CMP (R05637, EC 4.6.1.12). Catalysed by 2-C-methyl-D-erythritol 2,4-cyclodiphosphate synthase: DAI21_09495.
6. 2-C-Methyl-D-erythritol 2,4-cyclodiphosphate <=> 1-Hydroxy-2-methyl-2-butenyl 4-diphosphate. 2-C-Methyl-D-erythritol 2,4-cyclodiphosphate + 2 Reduced ferredoxin <=> 1-Hydroxy-2-methyl-2-butenyl 4-diphosphate + H2O + 2 Oxidized ferredoxin (R08689, EC 1.17.7.1). Catalysed by (E)-4-hydroxy-3-methylbut-2-enyl-diphosphate synthase: DAI21_11060. Alternatively: 1-Hydroxy-2-methyl-2-butenyl 4-diphosphate + H2O + Oxidized flavodoxin <=> 2-C-Methyl-D-erythritol 2,4-cyclodiphosphate + Reduced flavodoxin (R10859, EC 1.17.7.3). Catalysed by (E)-4-hydroxy-3-methylbut-2-enyl-diphosphate synthase: DAI21_11060.
7. 1-Hydroxy-2-methyl-2-butenyl 4-diphosphate <=> Isopentenyl diphosphate. 1-Hydroxy-2-methyl-2-butenyl 4-diphosphate + 2 Reduced ferredoxin + 2 H+ <=> Isopentenyl diphosphate + 2 Oxidized ferredoxin + H2O (R05884, EC 1.17.7.4). Catalysed by 4-hydroxy-3-methylbut-2-en-1-yl diphosphate reductase: DAI21_01010.
8. Isopentenyl diphosphate <=> Dimethylallyl diphosphate (R01123, EC 5.3.3.2). Catalysed by isopentenyl-diphosphate Delta-isomerase: DAI21_08965.

[Reaction sequence 6]
1. L-Glutamyl-tRNA(Glu) <=> (S)-4-Amino-5-oxopentanoate. L-Glutamyl-tRNA(Glu) + NADPH + H+ <=> (S)-4-Amino-5-oxopentanoate + tRNA(Glu) + NADP+ (R04109, EC 1.2.1.70). Catalysed by glutamyl-tRNA reductase: DAI21_14405.
2. (S)-4-Amino-5-oxopentanoate <=> 5-Aminolevulinate. 5-Aminolevulinate <=> (S)-4-Amino-5-oxopentanoate (R02272, EC 5.4.3.8). Catalysed by glutamate-1-semialdehyde 2,1-aminomutase: hemL (DAI21_00460).
3. 5-Aminolevulinate <=> Porphobilinogen. 2 5-Aminolevulinate <=> Porphobilinogen + 2 H2O (R00036, EC 4.2.1.24). Catalysed by porphobilinogen synthase: DAI21_22005.
4. Porphobilinogen <=> Hydroxymethylbilane. 4 Porphobilinogen + H2O <=> Hydroxymethylbilane + 4 Ammonia (R00084, EC 2.5.1.61). Catalysed by hydroxymethylbilane synthase: DAI21_05310.
5. Hydroxymethylbilane <=> Uroporphyrinogen III. Hydroxymethylbilane <=> Uroporphyrinogen III + H2O (R03165, EC 4.2.1.75). Catalysed by uroporphyrinogen-III synthase: DAI21_05305.
6. Uroporphyrinogen III <=> Precorrin 2. 2 S-Adenosyl-L-methionine + Uroporphyrinogen III <=> 2 S-Adenosyl-L-homocysteine + Precorrin 2 (R03194, EC 2.1.1.107). Catalysed by uroporphyrin-III C-methyltransferase / precorrin-2 dehydrogenase / sirohydrochlorin ferrochelatase: cobA (DAI21_06340), cobA (DAI21_09460); uroporphyrin-III C-methyltransferase: DAI21_05300.
7. Precorrin 2 <=> Sirohydrochlorin. Precorrin 2 + NAD+ <=> Sirohydrochlorin + NADH + H+ (R03947, EC 1.3.1.76). Catalysed by uroporphyrin-III C-methyltransferase / precorrin-2 dehydrogenase / sirohydrochlorin ferrochelatase: cobA.
8. Sirohydrochlorin <=> Siroheme. Siroheme + 2 H+ <=> Fe2+ + Sirohydrochlorin (R02864, EC 4.99.1.4). Catalysed by uroporphyrin-III C-methyltransferase / precorrin-2 dehydrogenase / sirohydrochlorin ferrochelatase: cobA.

[Reaction sequence 7]
1. Chorismate <=> 4-Hydroxybenzoate. Reaction R01302 (DAI21_03060), as in step 1 of reaction sequence 4.
2. 4-Hydroxybenzoate + all-trans-Polyprenyl diphosphate <=> 4-Hydroxy-3-polyprenylbenzoate. Reaction R05000 (ubiA), as in step 2 of reaction sequence 4.
3. 4-Hydroxy-3-polyprenylbenzoate <=> 2-Polyprenylphenol. Reaction R04985 (DAI21_05495, DAI21_11775), as in step 3 of reaction sequence 4.
4. 2-Polyprenylphenol <=> 2-Polyprenyl-6-hydroxyphenol. 2-Polyprenylphenol + Prephenate + Acceptor <=> 2-Polyprenyl-6-hydroxyphenol + Phenylpyruvate + CO2 + Reduced acceptor (R13439, EC 1.97.1.15). Catalysed by 2-(all-trans-polyprenyl)phenol 6-hydroxylase (prephenate) UbiU: DAI21_07440; 2-(all-trans-polyprenyl)phenol 6-hydroxylase (prephenate) UbiV: DAI21_07435.
5. 2-Polyprenyl-6-hydroxyphenol <=> 2-Polyprenyl-6-methoxyphenol. Reaction R08769 (DAI21_12075), as in step 5 of reaction sequence 4.
6. 2-Polyprenyl-6-methoxyphenol <=> 2-Methoxy-6-all-trans-polyprenyl-1,4-benzoquinol. 2-Polyprenyl-6-methoxyphenol + Prephenate + Acceptor <=> 2-Methoxy-6-all-trans-polyprenyl-1,4-benzoquinol + Phenylpyruvate + CO2 + Reduced acceptor (R13440, EC 1.97.1.15). Catalysed by 2-(all-trans-polyprenyl)phenol 6-hydroxylase (prephenate) UbiU: DAI21_07440; 2-(all-trans-polyprenyl)phenol 6-hydroxylase (prephenate) UbiV: DAI21_07435.
7. 2-Methoxy-6-all-trans-polyprenyl-1,4-benzoquinol <=> 5-Methoxy-2-methyl-3-(all-trans-polyprenyl)benzene-1,4-diol. Reaction R09737 (DAI21_05455), as in step 7 of reaction sequence 4.
8. 5-Methoxy-2-methyl-3-(all-trans-polyprenyl)benzene-1,4-diol <=> 3-Demethylubiquinol. 5-Methoxy-2-methyl-3-(all-trans-polyprenyl)benzene-1,4-diol + Prephenate + Acceptor <=> 3-Demethylubiquinol + Phenylpyruvate + CO2 + Reduced acceptor (R13441, EC 1.97.1.15). Catalysed by 2-(all-trans-polyprenyl)phenol 6-hydroxylase (prephenate) UbiU: DAI21_07440; 2-(all-trans-polyprenyl)phenol 6-hydroxylase (prephenate) UbiV: DAI21_07435.
9. 3-Demethylubiquinol <=> Ubiquinol. Reaction R12657 (DAI21_12075), as in step 9 of reaction sequence 4.

[Reaction sequence 8]
1. Phosphoenolpyruvate + D-Erythrose 4-phosphate <=> 2-Dehydro-3-deoxy-D-arabino-heptonate 7-phosphate. Phosphoenolpyruvate + D-Erythrose 4-phosphate + H2O <=> 2-Dehydro-3-deoxy-D-arabino-heptonate 7-phosphate + Orthophosphate (R01826, EC 2.5.1.54). Catalysed by 3-deoxy-7-phosphoheptulonate synthase: DAI21_10445, DAI21_17180, DAI21_20070.
2. 2-Dehydro-3-deoxy-D-arabino-heptonate 7-phosphate <=> 3-Dehydroquinate. 2-Dehydro-3-deoxy-D-arabino-heptonate 7-phosphate <=> 3-Dehydroquinate + Orthophosphate (R03083, EC 4.2.3.4). Catalysed by 3-dehydroquinate synthase: DAI21_06305.
3. 3-Dehydroquinate <=> 3-Dehydroshikimate. 3-Dehydroquinate <=> 3-Dehydroshikimate + H2O (R03084, EC 4.2.1.10). Catalysed by 3-dehydroquinate dehydratase II: aroQ (DAI21_06900).
4. 3-Dehydroshikimate <=> Shikimate. Shikimate + NADP+ <=> 3-Dehydroshikimate + NADPH + H+ (R02413, EC 1.1.1.25). Catalysed by shikimate dehydrogenase: DAI21_06765.
5. Shikimate <=> Shikimate 3-phosphate. ATP + Shikimate <=> ADP + Shikimate 3-phosphate (R02412, EC 2.7.1.71). Catalysed by shikimate kinase: DAI21_06300, DAI21_21915.
6. Shikimate 3-phosphate <=> 5-O-(1-Carboxyvinyl)-3-phosphoshikimate. Phosphoenolpyruvate + Shikimate 3-phosphate <=> Orthophosphate + 5-O-(1-Carboxyvinyl)-3-phosphoshikimate (R03460, EC 2.5.1.19). Catalysed by 3-phosphoshikimate 1-carboxyvinyltransferase: aroA (DAI21_19195).
7. 5-O-(1-Carboxyvinyl)-3-phosphoshikimate <=> Chorismate. 5-O-(1-Carboxyvinyl)-3-phosphoshikimate <=> Chorismate + Orthophosphate (R01714, EC 4.2.3.5). Catalysed by chorismate synthase: DAI21_11685.

[Reaction sequence 9]
1. Chorismate <=> Anthranilate. Chorismate + Ammonia <=> Anthranilate + Pyruvate + H2O (R00985, EC 4.1.3.27). Catalysed by anthranilate synthase component I: DAI21_14705; anthranilate synthase/phosphoribosyltransferase: DAI21_14700. Alternatively: Chorismate + L-Glutamine <=> Anthranilate + Pyruvate + L-Glutamate (R00986, EC 4.1.3.27). Catalysed by anthranilate synthase component I: DAI21_14705; anthranilate synthase/phosphoribosyltransferase: DAI21_14700.
2. Anthranilate <=> N-(5-Phospho-D-ribosyl)anthranilate. N-(5-Phospho-D-ribosyl)anthranilate + Diphosphate <=> Anthranilate + 5-Phospho-alpha-D-ribose 1-diphosphate (R01073, EC 2.4.2.18). Catalysed by anthranilate synthase/phosphoribosyltransferase: DAI21_14700.
3. N-(5-Phospho-D-ribosyl)anthranilate <=> 1-(2-Carboxyphenylamino)-1-deoxy-D-ribulose 5-phosphate (R03509, EC 5.3.1.24). Catalysed by indole-3-glycerol phosphate synthase / phosphoribosylanthranilate isomerase: DAI21_14695.
4. 1-(2-Carboxyphenylamino)-1-deoxy-D-ribulose 5-phosphate <=> Indoleglycerol phosphate. 1-(2-Carboxyphenylamino)-1-deoxy-D-ribulose 5-phosphate <=> Indoleglycerol phosphate + CO2 + H2O (R03508, EC 4.1.1.48). Catalysed by indole-3-glycerol phosphate synthase / phosphoribosylanthranilate isomerase: DAI21_14695.
5. Indoleglycerol phosphate <=> L-Tryptophan. L-Serine + Indoleglycerol phosphate <=> L-Tryptophan + D-Glyceraldehyde 3-phosphate + H2O (R02722, EC 4.2.1.20). Catalysed by tryptophan synthase alpha chain: DAI21_14685; tryptophan synthase beta chain: trpB (DAI21_14690).

[Reaction sequence 10]
1. Acetyl-CoA + Oxaloacetate <=> Citrate. Citrate + CoA <=> Acetyl-CoA + H2O + Oxaloacetate (R00351, EC 2.3.3.1). Catalysed by citrate synthase: gltA (DAI21_20245).
2. Citrate <=> cis-Aconitate. Citrate <=> cis-Aconitate + H2O (R01325, EC 4.2.1.3). Catalysed by aconitate hydratase: acnA (DAI21_14770); aconitate hydratase 2 / 2-methylisocitrate dehydratase: acnB (DAI21_00600).
3. cis-Aconitate <=> Isocitrate. Isocitrate <=> cis-Aconitate + H2O (R01900, EC 4.2.1.3). Catalysed by aconitate hydratase: acnA; aconitate hydratase 2 / 2-methylisocitrate dehydratase: acnB.
4. Isocitrate <=> Glyoxylate. Isocitrate <=> Succinate + Glyoxylate (R00479, EC 4.1.3.1). Catalysed by isocitrate/methylisocitrate lyase: DAI21_03180.
5. Acetyl-CoA + Glyoxylate <=> (S)-Malate. (S)-Malate + CoA <=> Acetyl-CoA + H2O + Glyoxylate (R00472, EC 2.3.3.9). Catalysed by malate synthase: DAI21_03185.
6. (S)-Malate <=> Oxaloacetate. (S)-Malate + NAD+ <=> Oxaloacetate + NADH + H+ (R00342, EC 1.1.1.37). Catalysed by malate dehydrogenase: DAI21_07020.

[Reaction sequence 11]
1. L-Aspartate <=> 4-Phospho-L-aspartate. ATP + L-Aspartate <=> ADP + 4-Phospho-L-aspartate (R00480, EC 2.7.2.4). Catalysed by aspartate kinase: DAI21_03135; bifunctional aspartokinase / homoserine dehydrogenase 1: DAI21_01130; bifunctional aspartokinase / homoserine dehydrogenase 2: metL (DAI21_04970).
2. 4-Phospho-L-aspartate <=> L-Aspartate 4-semialdehyde. L-Aspartate 4-semialdehyde + Orthophosphate + NADP+ <=> 4-Phospho-L-aspartate + NADPH + H+ (R02291, EC 1.2.1.11). Catalysed by aspartate-semialdehyde dehydrogenase: asd (DAI21_06105).
3. L-Aspartate 4-semialdehyde <=> L-Homoserine. L-Homoserine + NAD+ <=> L-Aspartate 4-semialdehyde + NADH + H+ (R01773, EC 1.1.1.3). Catalysed by bifunctional aspartokinase / homoserine dehydrogenase 1: DAI21_01130; bifunctional aspartokinase / homoserine dehydrogenase 2: metL. Alternatively: L-Homoserine + NADP+ <=> L-Aspartate 4-semialdehyde + NADPH + H+ (R01775, EC 1.1.1.3). Catalysed by bifunctional aspartokinase / homoserine dehydrogenase 1: DAI21_01130; bifunctional aspartokinase / homoserine dehydrogenase 2: metL.
4. L-Homoserine <=> O-Phospho-L-homoserine. ATP + L-Homoserine <=> ADP + O-Phospho-L-homoserine (R01771, EC 2.7.1.39). Catalysed by homoserine kinase: DAI21_01125.
5. O-Phospho-L-homoserine <=> L-Threonine. O-Phospho-L-homoserine + H2O <=> L-Threonine + Orthophosphate (R01466, EC 4.2.3.1). Catalysed by threonine synthase: DAI21_01120.

[Reaction sequence 12]
1. L-Valine <=> 3-Methyl-2-oxobutanoic acid. Reaction R01214 (DAI21_05165), as in step 5 of reaction sequence 1.
2. 3-Methyl-2-oxobutanoic acid <=> 2-Dehydropantoate. 5,10-Methylenetetrahydrofolate + 3-Methyl-2-oxobutanoic acid + H2O <=> Tetrahydrofolate + 2-Dehydropantoate (R01226, EC 2.1.2.11). Catalysed by 3-methyl-2-oxobutanoate hydroxymethyltransferase: panB (DAI21_00525).
3. 2-Dehydropantoate <=> (R)-Pantoate. (R)-Pantoate + NADP+ <=> 2-Dehydropantoate + NADPH + H+ (R02472, EC 1.1.1.169). Catalysed by 2-dehydropantoate 2-reductase: DAI21_14260, DAI21_21700.
4. New starting compound: L-Aspartate <=> beta-Alanine. L-Aspartate <=> beta-Alanine + CO2 (R00489, EC 4.1.1.11). Catalysed by aspartate 1-decarboxylase: panD (DAI21_00535).
5. (R)-Pantoate + beta-Alanine <=> Pantothenate. ATP + (R)-Pantoate + beta-Alanine <=> AMP + Diphosphate + Pantothenate (R02473, EC 6.3.2.1). Catalysed by pantoate--beta-alanine ligase: DAI21_00530.

[Reaction sequence 13]
1. 3-Methyl-2-oxobutanoic acid + Acetyl-CoA <=> alpha-Isopropylmalate. alpha-Isopropylmalate + CoA <=> Acetyl-CoA + 3-Methyl-2-oxobutanoic acid + H2O (R01213, EC 2.3.3.13). Catalysed by 2-isopropylmalate synthase: DAI21_00825, leuA (DAI21_09805).
2. alpha-Isopropylmalate <=> (2R,3S)-3-Isopropylmalate. alpha-Isopropylmalate <=> 2-Isopropylmaleate + H2O (R03968, EC 4.2.1.33). Catalysed by 3-isopropylmalate/(R)-2-methylmalate dehydratase large subunit: leuC (DAI21_00835); 3-isopropylmalate/(R)-2-methylmalate dehydratase small subunit: leuD (DAI21_00840). Then: (2R,3S)-3-Isopropylmalate <=> 2-Isopropylmaleate + H2O (R04001, EC 4.2.1.33). Catalysed by 3-isopropylmalate/(R)-2-methylmalate dehydratase large subunit: leuC; 3-isopropylmalate/(R)-2-methylmalate dehydratase small subunit: leuD.
3. (2R,3S)-3-Isopropylmalate => 4-Methyl-2-oxopentanoate. (2R,3S)-3-Isopropylmalate + NAD+ <=> (2S)-2-Isopropyl-3-oxosuccinate + NADH + H+ (R04426, EC 1.1.1.85). Catalysed by 3-isopropylmalate dehydrogenase: leuB (DAI21_00830). Then: 4-Methyl-2-oxopentanoate + CO2 <=> (2S)-2-Isopropyl-3-oxosuccinate (R01652). Non-enzymatic.

[Reaction sequence 14]
1. D-Glucose 1-phosphate <=> dTDP-glucose. dTTP + D-Glucose 1-phosphate <=> Diphosphate + dTDP-glucose (R02328, EC 2.7.7.24). Catalysed by glucose-1-phosphate thymidylyltransferase: DAI21_12825.
2. dTDP-glucose <=> dTDP-4-oxo-6-deoxy-D-glucose. dTDP-glucose <=> dTDP-4-oxo-6-deoxy-D-glucose + H2O (R06513, EC 4.2.1.46). Catalysed by dTDP-glucose 4,6-dehydratase: rfbB (DAI21_12815).
3. dTDP-4-oxo-6-deoxy-D-glucose <=> dTDP-4-dehydro-beta-L-rhamnose (R06514, EC 5.1.3.13). Catalysed by dTDP-4-dehydrorhamnose 3,5-epimerase: rfbC (DAI21_12830).
4. dTDP-4-dehydro-beta-L-rhamnose <=> dTDP-L-rhamnose. dTDP-L-rhamnose + NADP+ <=> dTDP-4-dehydro-beta-L-rhamnose + NADPH + H+ (R02777, EC 1.1.1.133). Catalysed by dTDP-4-dehydrorhamnose reductase: DAI21_12820.

[Reaction sequence 15]
1. Chorismate <=> Prephenate (R01715, EC 5.4.99.5). Catalysed by chorismate mutase / prephenate dehydratase: pheA (DAI21_10460); chorismate mutase / prephenate dehydrogenase: tyrA (DAI21_10450).
2. Prephenate <=> Phenylpyruvate. Prephenate <=> Phenylpyruvate + H2O + CO2 (R01373, EC 4.2.1.51). Catalysed by chorismate mutase / prephenate dehydratase: pheA.
3. Phenylpyruvate <=> L-Phenylalanine. L-Phenylalanine + 2-Oxoglutarate <=> Phenylpyruvate + L-Glutamate (R00694, EC 2.6.1.1, 2.6.1.57, 2.6.1.9). Catalysed by aspartate aminotransferase: DAI21_19090; histidinol-phosphate aminotransferase: DAI21_12925; aromatic-amino-acid transaminase: DAI21_02985.

[Reaction sequence 16]
1. L-Serine <=> O-Acetyl-L-serine. L-Serine + Acetyl-CoA <=> O-Acetyl-L-serine + CoA (R00586, EC 2.3.1.30). Catalysed by serine O-acetyltransferase: DAI21_03755.
2. O-Acetyl-L-serine + Hydrogen sulfide <=> L-Cysteine. O-Acetyl-L-serine + Hydrogen sulfide <=> L-Cysteine + Acetate (R00897, EC 2.5.1.47). Catalysed by cysteine synthase: cysK (DAI21_11475), DAI21_21575.

[Reaction sequence 17 (genes listed for only part of it)]
1. Dimethylallyl diphosphate + Isopentenyl diphosphate <=> Geranyl diphosphate. Dimethylallyl diphosphate + Isopentenyl diphosphate <=> Diphosphate + Geranyl diphosphate (R01658, EC 2.5.1.1). Catalysed by farnesyl diphosphate synthase: DAI21_21740.
2. Geranyl diphosphate + Isopentenyl diphosphate <=> trans,trans-Farnesyl diphosphate. Geranyl diphosphate + Isopentenyl diphosphate <=> Diphosphate + trans,trans-Farnesyl diphosphate (R02003, EC 2.5.1.10). Catalysed by farnesyl diphosphate synthase: DAI21_21740.
3. trans,trans-Farnesyl diphosphate + Isopentenyl diphosphate <=> Geranylgeranyl diphosphate. Reaction R02061. No gene is listed for this step.

[Reaction sequence 18]
1. L-Glutamate <=> L-Glutamyl-tRNA(Glu). tRNA(Glu) + L-Glutamate + ATP <=> L-Glutamyl-tRNA(Glu) + Diphosphate + AMP (R05578, EC 6.1.1.17). Catalysed by glutamyl-tRNA synthetase: DAI21_11540.
2. L-Glutamyl-tRNA(Glu) <=> (S)-4-Amino-5-oxopentanoate. Reaction R04109 (DAI21_14405), as in step 1 of reaction sequence 6.

The pathway described above: Biosynthesis of secondary metabolites - Lelliottia sp. WB101
KEGG pathway lew01110
Class: Pathway map
